AGORA2 Escherichia coli DEC3B: Glycolysis/gluconeogenesis
Organism: Escherichia coli DEC3B
38 reactions and 64 genes.

reaction | equation | compartment | EC | gene rule | PMID
6PHBG: 6-phospho-beta-glucosidase | Water + Salicin 6-phosphate => 2-(Hydroxymethyl)phenol + D-Glucose 6-phosphate | cytosol | 3.2.1.86 | WP_000110348.1 or WP_001310226.1 or WP_000078748.1 or BE79_RS08040 | -
G6PI: alpha-D-Glucose 6-phosphate ketol-isomerase | D-Glucose 6-phosphate <=> beta-D-glucose 6-phosphate | cytosol | 5.3.1.9 | BE79_RS02415 or WP_000789986.1 | -
G6PI3: beta-D-Glucose 6-phosphate ketol-isomerase | beta-D-glucose 6-phosphate <=> D-Fructose 6-phosphate | cytosol | 5.3.1.9 | WP_000789986.1 or BE79_RS02415 | -
PFK: Phosphofructokinase | ATP + D-Fructose 6-phosphate => ADP + D-Fructose 1,6-bisphosphate + proton | cytosol | 2.7.1.11 | 868144.3.2477_23.peg or 868144.3.5002_22.peg | -
FBA: Fructose-Bisphosphate Aldolase | D-Fructose 1,6-bisphosphate <=> Dihydroxyacetone phosphate + Glyceraldehyde 3-phosphate | cytosol | 4.1.2.13 | 868144.3.2949_4.peg or 868144.3.3893_5.peg or 868144.3.4477_5.peg | -
TPI: Triose-Phosphate Isomerase | Dihydroxyacetone phosphate <=> Glyceraldehyde 3-phosphate | cytosol | 5.3.1.1 | 868144.3.5006_45.peg | -
GAPD: Glyceraldehyde-3-Phosphate Dehydrogenase | Glyceraldehyde 3-phosphate + Nicotinamide adenine dinucleotide + hydrogenphosphate <=> 3-Phospho-D-glyceroyl phosphate + proton + Nicotinamide adenine dinucleotide - reduced | cytosol | 1.2.1.12, 1.2.1.59 | 868144.3.2538_11.peg or 868144.3.2539_11.peg | -
ACYP: Acylphosphatase | 3-Phospho-D-glyceroyl phosphate + Water => 3-Phospho-D-glycerate + proton + hydrogenphosphate | cytosol | 3.6.1.7 | BE79_RS20505 | -
PGK: Phosphoglycerate Kinase | 3-Phospho-D-glycerate + ATP <=> 3-Phospho-D-glyceroyl phosphate + ADP | cytosol | 2.7.2.3 | 868144.3.3894_30.peg | -
DPGM: Diphosphoglyceromutase | 3-Phospho-D-glyceroyl phosphate <=> 2,3-bisphosphonato-D-glycerate(5-) + proton | cytosol | 5.4.2.4 | BE79_RS12430 or BE79_RS12360 | -
PGM: Phosphoglycerate Mutase | D-Glycerate 2-phosphate <=> 3-Phospho-D-glycerate | cytosol | 5.4.2.1, 5.4.2.11, 5.4.2.12 | 868144.3.4633_34.peg or 868144.3.5467_33.peg or 868144.3.664_33.peg | -
FBP: Fructose-Bisphosphatase | D-Fructose 1,6-bisphosphate + Water => D-Fructose 6-phosphate + hydrogenphosphate | cytosol | 3.1.3.11 | 868144.3.3903_10.peg or 868144.3.5012_10.peg or 868144.3.5308_8.peg | -
PGI: Glucose-6-Phosphate Isomerase | D-Glucose 6-phosphate <=> D-Fructose 6-phosphate | cytosol | 5.3.1.9 | 868144.3.5087_27.peg | -
PGMT2: phosphoglucomutase | beta D-Glucose 1-phosphate <=> beta-D-glucose 6-phosphate | cytosol | 5.4.2.2 | (BE79_RS15500 or WP_000775783.1) or (BE79_RS15500 or WP_000775783.1) | -
PGMT: Phosphoglucomutase | D-Glucose 1-phosphate <=> D-Glucose 6-phosphate | cytosol | 5.4.2.2, 5.4.2.5, 5.4.2.8 | BE79_RS22035 or (BE79_RS15500 or WP_000775783.1) | -
6PHBG2: Salicin 6 phosphate glucohydrolase | Water + Salicin 6-phosphate => 2-(Hydroxymethyl)phenol + beta-D-glucose 6-phosphate | cytosol | 3.2.1.86 | BE79_RS09020 or (WP_000110348.1 or WP_000078748.1 or WP_001310226.1 or BE79_RS08040) or (WP_000110348.1 or WP_000078748.1 or WP_001310226.1 or BE79_RS08040) | -
AB6PGH: Arbutin 6-phosphate glucohydrolase | Arbutin 6-phosphate + Water => D-Glucose 6-phosphate + Hydroquinone | cytosol | 3.2.1.86 | WP_001310226.1 or WP_000078748.1 or WP_000110348.1 or BE79_RS08040 | -
AB6PGH2: Arbutin 6-phosphate glucohydrolase | Arbutin 6-phosphate + Water => beta-D-glucose 6-phosphate + Hydroquinone | cytosol | 3.2.1.86 | BE79_RS09020 or (WP_000110348.1 or WP_001310226.1 or WP_000078748.1 or BE79_RS08040) or (BE79_RS08040 or WP_000110348.1 or WP_001310226.1 or WP_000078748.1) | -
AHPPM: alpha-D-Hexose 1-phosphate 1,6-phosphomutase | alpha-D-Hexose 1-phosphate <=> alpha-D-Hexose 6-phosphate | cytosol | - | WP_000775783.1 or BE79_RS15500 | -
ALCD2x: alcohol dehydrogenase (ethanol) | Ethanol + Nicotinamide adenine dinucleotide <=> Acetaldehyde + proton + Nicotinamide adenine dinucleotide - reduced | cytosol | 1.1.1.1, 1.1.1.71 | (BE79_RS04640 or BE79_RS16200 or BE79_RS01270 or BE79_RS17430 or BE79_RS23700) or (BE79_RS04640 or BE79_RS16200 or BE79_RS01270 or BE79_RS17430 or BE79_RS23700) | -
ALDD2x: Aldehyde Dehydrogenase (Acetaldehyde, NAD) | Acetaldehyde + Water + Nicotinamide adenine dinucleotide => Acetate + 2 proton + Nicotinamide adenine dinucleotide - reduced | cytosol | 1.2.1.3, 1.2.1.5 | WP_001301920.1 or WP_000115947.1 or WP_000048659.1 or WP_001075665.1 | -
ACS: Acetyl Coenzyme A Synthetase | Acetate + ATP + Coenzyme A => Acetyl-CoA + AMP + Diphosphate | cytosol | 6.2.1.1 | WP_000078217.1 or BE79_RS02195 | -
PDHbr: pyruvate dehydrogenase (dihydrolipoamide) reversible | S-Acetyldihydrolipoamide + Coenzyme A <=> Acetyl-CoA + dihydrolipoamide | cytosol | 2.3.1.12 | BE79_RS00160 | -
PDHc: pyruvate dehydrogenase (dihydrolipoamide dehydrogenase) | dihydrolipoamide + Nicotinamide adenine dinucleotide => proton + lipoamide + Nicotinamide adenine dinucleotide - reduced | cytosol | 1.8.1.4 | BE79_RS00155 or BE79_RS00155 or BE79_RS23850 | -
ALDD8x: aldehyde dehydrogenase D glyceraldehyde NAD | D-Glyceraldehyde + Water + Nicotinamide adenine dinucleotide => D-glycerate + 2 proton + Nicotinamide adenine dinucleotide - reduced | cytosol | - | WP_001301920.1 or WP_000048659.1 or WP_001075665.1 or WP_000115947.1 | -
BGLA1: 6-phospho-beta-glucosidase | 6-Phospho-beta-D-glucosyl-(1,4)-D-glucose + Water => D-Glucose 6-phosphate + D-glucose | cytosol | 3.2.1.86 | (WP_001310226.1 or WP_000078748.1 or WP_000110348.1 or BE79_RS08040) or (BE79_RS08040 or WP_001310226.1 or WP_000078748.1 or WP_000110348.1) | -
GALM1r: aldose 1-epimerase (glucose), reversible | beta D-glucose <=> D-glucose | cytosol | 5.1.3.3 | (WP_001167549.1 or BE79_RS21700) or BE79_RS21685 | -
HEX1: Hexokinase (D-Glucose:ATP) | ATP + D-glucose => ADP + D-Glucose 6-phosphate + proton | cytosol | 2.7.1.1, 2.7.1.2 | BE79_RS10520 or WP_000170346.1 | -
ENO: Enolase | D-Glycerate 2-phosphate <=> Water + Phosphoenolpyruvate | cytosol | 4.2.1.11 | 868144.3.3723_3.peg | -
PYK: Pyruvate Kinase | ADP + proton + Phosphoenolpyruvate => ATP + Pyruvate | cytosol | 2.7.1.40 | 868144.3.2427_36.peg or 868144.3.2623_36.peg | -
LDH_L: L-Lactate Dehydrogenase | L-lactate + Nicotinamide adenine dinucleotide <=> proton + Nicotinamide adenine dinucleotide - reduced + Pyruvate | cytosol | 1.1.1.27 | BE79_RS04555 or BE79_RS04555 | -
PPS: phosphoenolpyruvate synthase | ATP + Water + Pyruvate => AMP + 2 proton + Phosphoenolpyruvate + hydrogenphosphate | cytosol | 2.7.9.2 | BE79_RS14325 or WP_000069325.1 | -
FRUK: fructose-1-phosphate kinase | ATP + D-Fructose 1-phosphate => ADP + D-Fructose 1,6-bisphosphate + proton | cytosol | 2.7.1.56 | (unknown gene and (WP_000091263.1 or BE79_RS11545)) or (BE79_RS21695 or WP_000053415.1) | -
G1PPi: Glucose-1-phosphatase, irreversible | D-Glucose 1-phosphate + Water => D-glucose + hydrogenphosphate | cytosol | - | BE79_RS19725 | -
GLGC: glucose-1-phosphate adenylyltransferase | ATP + D-Glucose 1-phosphate + proton => ADP alpha-D-glucoside(2-) + Diphosphate | cytosol | 2.7.7.27 | unknown gene and (BE79_RS05595 or WP_000253975.1) | -
HEXb: ATPD-glucose 6-phosphotransferase | ATP + beta D-glucose => ADP + beta-D-glucose 6-phosphate + proton | cytosol | 2.7.1.1 | WP_000170346.1 or BE79_RS10520 | -
PEHL: 3-Phospho-D-erythronate hydro-lyase | 3-Phospho-D-erythronate <=> Water + Phosphoenol-4-deoxy-3-tetrulosonate | cytosol | - | WP_001255621.1 or BE79_RS11100 | -
PFK_2: Phosphofructokinase | ATP + D-Tagatose 6-phosphate => ADP + proton + D-Tagatose 1,6-biphosphate | cytosol | 2.7.1.11 | (unknown gene and (WP_000091263.1 or BE79_RS11545)) or BE79_RS02825 or (BE79_RS21695 or WP_000053415.1) | -

Genes: WP_000110348.1, WP_001310226.1, WP_000078748.1, BE79_RS08040, BE79_RS09020, WP_000078217.1, BE79_RS02195, BE79_RS20505, WP_000775783.1, BE79_RS15500, BE79_RS04640, BE79_RS16200, BE79_RS01270, BE79_RS17430, BE79_RS23700, WP_001301920.1, WP_000115947.1, WP_000048659.1, WP_001075665.1, BE79_RS12430, BE79_RS12360, 868144.3.3723_3.peg, 868144.3.2949_4.peg, 868144.3.3893_5.peg, 868144.3.4477_5.peg, 868144.3.3903_10.peg, 868144.3.5012_10.peg, 868144.3.5308_8.peg, WP_000091263.1, BE79_RS11545, BE79_RS21695, WP_000053415.1, BE79_RS19725, BE79_RS02415, WP_000789986.1, WP_001167549.1, BE79_RS21700, BE79_RS21685, 868144.3.2538_11.peg, 868144.3.2539_11.peg, BE79_RS05595, WP_000253975.1, BE79_RS10520, WP_000170346.1, BE79_RS04555, BE79_RS00160, BE79_RS00155, BE79_RS23850, WP_001255621.1, BE79_RS11100, 868144.3.2477_23.peg, 868144.3.5002_22.peg, BE79_RS02825, 868144.3.5087_27.peg, 868144.3.3894_30.peg, 868144.3.4633_34.peg, 868144.3.5467_33.peg, 868144.3.664_33.peg, BE79_RS22035, BE79_RS14325, WP_000069325.1, 868144.3.2427_36.peg, 868144.3.2623_36.peg, 868144.3.5006_45.peg